AGORA 1.03 Methyloversatilis universalis FAM5: Nucleotide interconversion
Organism: Methyloversatilis universalis FAM5
61 reactions and 42 genes.

- ATP + Deoxycytidine <=> ADP + dCMP + H+ in the cytosol. deoxycytidine kinase, no gene assigned.
- ATP + dCMP <=> ADP + dCDP in the cytosol. Cytidylate Kinase (dCMP) (EC 2.7.4.13, 2.7.4.14, 2.7.4.25), encoded by g.3.peg.1727.
- AMP + dCTP <=> ADP + dCDP in the cytosol. adenylate kinase (dCTP), encoded by 1000565.3.peg.1305.
- ATP + dCDP <=> ADP + dCTP in the cytosol. Nucleoside-Diphosphate Kinase (ATP:dCDP) (EC 2.7.4.6), encoded by g.3.peg.3152.
- dCTP + H2O + H+ => dUTP + Ammonium in the cytosol. dCTP deaminase (EC 3.5.4.13), encoded by g.3.peg.1930.
- AMP + dUTP <=> ADP + dUDP in the cytosol. adenylate kinase (dUTP), encoded by 1000565.3.peg.1305.
- ATP + dUDP <=> ADP + dUTP in the cytosol. Nucleoside-Diphosphate Kinase (ATP:dUDP) (EC 2.7.4.6), encoded by g.3.peg.3152.
- ATP + dUMP <=> ADP + dUDP in the cytosol. ATP:dUMP Phosphotransferase, encoded by ((g.3.peg.176)) or ((g.3.peg.612)).
- AMP + ATP <=> 2 ADP in the cytosol. Adenylate Kinase (EC 2.7.4.3), encoded by 1000565.3.peg.1305.
- AMP + GTP <=> ADP + GDP in the cytosol. Adentylate Kinase (GTP) (EC 2.7.4.10, 2.7.4.4), encoded by 1000565.3.peg.1305.
- ATP => 3,5-cyclic AMP(1-) + Diphosphate in the cytosol. Adenylate Cyclase (EC 4.6.1.1), encoded by ((g.3.peg.1903 or g.3.peg.2070 or g.3.peg.1328 or g.3.peg.1965)) or ((g.3.peg.1328 or g.3.peg.2070 or g.3.peg.1965 or g.3.peg.1903)).
- ADPribose + H2O => AMP + 2 H+ + alpha-D-Ribose 5-phosphate in the cytosol. ADPribose Diphosphatase (EC 3.6.1.13), encoded by g.3.peg.2369.
- Adenylylselenate + ATP => 3-Phosphoadenylylselenate + ADP + H+ in the cytosol. Adenylyl-Selenate Kinase (EC 2.7.1.25), encoded by 1000565.3.peg.628 or 1000565.3.peg.970.
- AMP + H2O + H+ => IMP + Ammonium in the cytosol. Adenosine Monophosphate Deaminase (EC 3.5.4.17, 3.5.4.6), encoded by g.3.peg.3702.
- L-aspartate(1-) + GTP + IMP => N6-(1,2-Dicarboxyethyl)-AMP + GDP + 2 H+ + phosphate in the cytosol. Adenylosuccinate Synthase (EC 6.3.4.4), encoded by 1000565.3.peg.705.
- H2O + IMP + NAD+ => H+ + NADH + Xanthosine 5-phosphate in the cytosol. IMP Dehydrogenase (EC 1.1.1.205), encoded by 1000565.3.peg.364.
- ATP + L-glutamine + H2O + Xanthosine 5-phosphate => AMP + L-glutamate(1-) + GMP + 2 H+ + Diphosphate in the cytosol. GMP Synthase (EC 6.3.5.2), encoded by 1000565.3.peg.365.
- ATP + GMP <=> ADP + GDP in the cytosol. Guanylate Kinase (GMP:ATP) (EC 2.7.4.8), encoded by ((g.3.peg.612)) or ((g.3.peg.612)).
- dATP + GMP <=> dADP + GDP in the cytosol. guanylate kinase (GMPdATP) (EC 2.7.4.8), encoded by g.3.peg.612.
- AMP + dATP <=> ADP + dADP in the cytosol. adenylate kinase (dATP), encoded by 1000565.3.peg.1305.
- ATP + dADP <=> ADP + dATP in the cytosol. Nucleoside-Diphosphate Kinase (ATP:dADP) (EC 2.7.4.6), encoded by g.3.peg.3152.
- ATP + dAMP(2-) <=> ADP + dADP in the cytosol. ATP:AMP Phosphotransferase Ec:2.7.4.11, encoded by ((g.3.peg.823)) or ((g.3.peg.2007 or g.3.peg.2721)).
- GMP + H2O => Guanosine + phosphate in the cytosol. 5-Nucleotidase (GMP) (EC 3.1.3.5), encoded by g.3.peg.1981.
- Guanosine + H2O + H+ <=> Ammonium + xanthosine in the cytosol. Guanosine Aminohydrolase (EC 3.5.4.15), encoded by g.3.peg.1436.
- H2O + Xanthosine 5-phosphate => phosphate + xanthosine in the cytosol. 5-Nucleotidase (XMP) (EC 3.1.3.5), encoded by g.3.peg.1981.
- P(1),P(4)-bis(5-adenosyl) tetraphosphate(4-) + H2O => 2 ADP + 2 H+ in the cytosol. Ap4A hydrolase (EC 3.6.1.41), encoded by g.3.peg.2135.
- H2O + adenosine 3,5-bismonophosphate(4-) => AMP + phosphate in the cytosol. 3, 5-Bisphosphate Nucleotidase (EC 3.1.3.7, 3.1.3.97), encoded by g.3.peg.3259.
- ATP + CMP <=> ADP + CDP in the cytosol. Cytidylate Kinase (CMP) (EC 2.7.4.14, 2.7.4.25), encoded by g.3.peg.1727.
- AMP + CTP <=> ADP + CDP in the cytosol. adenylate kinase (CTP), encoded by 1000565.3.peg.1305.
- ATP + CDP <=> ADP + CTP in the cytosol. Nucleoside-Diphosphate Kinase (ATP:CDP) (EC 2.7.4.6), encoded by g.3.peg.3152.
- CTP + H2O + H+ => Ammonium + UTP in the cytosol. dCTP deaminase (EC 3.5.4.13), encoded by g.3.peg.1930.
- ATP + Ammonium + UTP => ADP + CTP + 2 H+ + phosphate in the cytosol. CTP Synthase (NH3) (EC 6.3.4.2), encoded by ((g.3.peg.3526)) or ((g.3.peg.1029)).
- ATP + UDP <=> ADP + UTP in the cytosol. Nucleoside-Diphosphate Kinase (ATP:UDP) (EC 2.7.4.6), encoded by 1000565.3.peg.690.
- AMP + UTP <=> ADP + UDP in the cytosol. Uridine triphosphate:AMP phosphotransferase, encoded by 1000565.3.peg.1305.
- CDP + Reduced thioredoxin => dCDP + H2O + Oxidized thioredoxin in the cytosol. Ribonucleoside-Diphosphate Reductase (CDP) (EC 1.17.4.1), encoded by ((g.3.peg.987)) or ((g.3.peg.596)).
- ATP + GDP <=> ADP + GTP in the cytosol. Nucleoside-Diphosphate Kinase (ATP:GDP) (EC 2.7.4.6), encoded by g.3.peg.3152.
- AMP + H2O => Adenosine + phosphate in the cytosol. 5-Nucleotidase (AMP) (EC 3.1.3.5), encoded by g.3.peg.1981.
- Adenosine + ATP => ADP + AMP + H+ in the cytosol. Adenosine Kinase (EC 2.7.1.20, 2.7.1.74), encoded by g.3.peg.3586.
- H2O + Guanosine 3,5-bis(diphosphate) => GDP + Diphosphate in the cytosol. guanosine-3,5-bis(diphosphate) 3-diphosphatase (EC 3.1.7.2), encoded by g.3.peg.794.
- ADP + Reduced thioredoxin => dADP + H2O + Oxidized thioredoxin in the cytosol. Ribonucleoside-Diphosphate Reductase (ADP) (EC 1.17.4.1), encoded by ((g.3.peg.987)) or ((g.3.peg.596)).
- GDP + Reduced thioredoxin => dGDP + H2O + Oxidized thioredoxin in the cytosol. Ribonucleoside-Diphosphate Reductase (GDP) (EC 1.17.4.1), encoded by ((g.3.peg.987)) or ((g.3.peg.596)).
- AMP + dGTP <=> ADP + dGDP in the cytosol. adenylate kinase (dGTP), encoded by 1000565.3.peg.1305.
- ATP + dGMP <=> ADP + dGDP in the cytosol. Deoxyguanylate Kinase (dGMP:ATP) (EC 2.7.4.12, 2.7.4.13, 2.7.4.8), encoded by ((g.3.peg.612)) or ((g.3.peg.612)).
- ATP + dGDP <=> ADP + dGTP in the cytosol. Nucleoside-Diphosphate Kinase (ATP:dGDP) (EC 2.7.4.6), encoded by g.3.peg.3152.
- dGTP + H2O => Deoxyguanosine + triphosphate(5-) in the cytosol. Nucleoside triphosphate tripolyhydrolase (EC 3.1.5.1), encoded by g.3.peg.865.
- ATP + Deoxyguanosine => ADP + dGMP + H+ in the cytosol. ATP:Deoxyguanosine 5-Phosphotransferase, encoded by ((g.3.peg.847) and (g.3.peg.847)) or ((g.3.peg.847)).
- dGMP + H2O => Deoxyguanosine + phosphate in the cytosol. 5-Nucleotidase (dGMP) (EC 3.1.3.5, 3.1.3.89), encoded by g.3.peg.1981.
- AMP + triphosphate(5-) <=> ADP + Diphosphate in the cytosol. adenylate kinase (Inorganic triphosphate) (EC 2.7.4.3), encoded by g.3.peg.823.
- Reduced thioredoxin + UDP => dUDP + H2O + Oxidized thioredoxin in the cytosol. Ribonucleoside-Diphosphate Reductase (UDP) (EC 1.17.4.1), encoded by ((g.3.peg.987)) or ((g.3.peg.596)).
- ATP + H+ + sulfate => 5-adenylyl sulfate(2-) + Diphosphate in the cytosol. Sulfate Adenylyltransferase (EC 2.7.7.4), encoded by ((g.3.peg.3030 or g.3.peg.1667 or g.3.peg.3280)) or ((g.3.peg.3689 or g.3.peg.1548 or g.3.peg.3143)).
- 5-adenylyl sulfate(2-) + ATP => ADP + H+ + Phosphoadenosine phosphosulfate in the cytosol. Adenylyl-Sulfate Kinase (EC 2.7.1.25), encoded by 1000565.3.peg.628 or 1000565.3.peg.970.
- ATP + Thymidine => ADP + dTMP + H+ in the cytosol. Thymidine Kinase (ATP:Thymidine) (EC 2.7.1.145, 2.7.1.21), no gene assigned.
- ATP + dTMP => ADP + dTDP in the cytosol. DTMP Kinase (EC 2.7.4.12, 2.7.4.13, 2.7.4.9), encoded by g.3.peg.3496.
- AMP + dTTP <=> ADP + dTDP in the cytosol. adenylate kinase (dTTP), encoded by 1000565.3.peg.1305.
- ATP + dTDP <=> ADP + dTTP in the cytosol. Nucleoside-Diphosphate Kinase (ATP:dTDP) (EC 2.7.4.6), encoded by g.3.peg.3152.
- dUMP + 5,10-Methylenetetrahydrofolate => 7,8-Dihydrofolate + dTMP in the cytosol. Thymidylate Synthase (EC 2.1.1.45), encoded by g.3.peg.1374.
- ATP + UMP <=> ADP + UDP in the cytosol. UMP Kinase (EC 2.7.4.14, 2.7.4.22, 2.7.4.4), encoded by 1000565.3.peg.1222.
- Cytidine + ITP(3-) => CMP + H+ + IDP(3-) in the cytosol. ITPcytidine 5-phosphotransferase, encoded by g.3.peg.1727.
- ATP + IDP(3-) <=> ADP + ITP(3-) in the cytosol. Nucleoside-Diphosphate Kinase (ATP:IDP) (EC 2.7.4.6), encoded by g.3.peg.3152.
- ATP + 2-deoxyadenosine => ADP + dAMP(2-) + H+ in the cytosol. Deoxyadenosine Kinase (EC 2.7.1.145, 2.7.1.74, 2.7.1.76), encoded by (g.3.peg.847) and (g.3.peg.847).
- dAMP(2-) + H2O => 2-deoxyadenosine + phosphate in the cytosol. 5-Nucleotidase (dAMP) (EC 3.1.3.5, 3.1.3.89), encoded by g.3.peg.1981.

Genes: 1000565.3.peg.1305, g.3.peg.823, g.3.peg.1903, g.3.peg.2070, g.3.peg.1328, g.3.peg.1965, g.3.peg.3586, g.3.peg.2369, 1000565.3.peg.628, 1000565.3.peg.970, 1000565.3.peg.705, g.3.peg.3702, g.3.peg.2135, g.3.peg.3259, g.3.peg.3526, g.3.peg.1029, g.3.peg.1727, g.3.peg.847, g.3.peg.1930, g.3.peg.612, g.3.peg.3496, 1000565.3.peg.365, 1000565.3.peg.364, g.3.peg.3152, 1000565.3.peg.690, g.3.peg.1981, g.3.peg.865, g.3.peg.794, g.3.peg.987, g.3.peg.596, g.3.peg.3030, g.3.peg.1667, g.3.peg.3280, g.3.peg.3689, g.3.peg.1548, g.3.peg.3143, g.3.peg.1374, 1000565.3.peg.1222, g.3.peg.176, g.3.peg.2007, g.3.peg.2721, g.3.peg.1436